Bacteroides sp. 1_1_14 (cgj-tang/MAMBO_MCMC_run): Vitamin B6 metabolism
Organism: Bacteroides sp.
5 reactions and 3 genes.
The model file names no subsystems; reactions are grouped by the subsystem or pathway that their identifiers have in BiGG, VMH, KEGG or MetaCyc, so a group may be only a fragment of its pathway.

1. NAD-dependent threonine 4-phosphate dehydrogenase (PHTHRDH), EC 1.1.1.262
   NAD+ + O-Phospho-4-hydroxy-L-threonine ⇌ 2-Amino-3-oxo-4-phosphonooxybutyrate + H+ + NADH  (cytosol)
   Genes: 0000000.0.peg.237 [g603]

2. 4-hydroxythreonine-4-phosphate dehydrogenase (AMOPBHL), EC 1.1.1.262
   2-Amino-3-oxo-4-phosphonooxybutyrate + H+ → 3-Amino-2-oxopropyl phosphate + CO2  (cytosol)

3. pyridoxine 5-phosphate synthase (PDX5PSYN), EC 2.6.99.2
   3-Amino-2-oxopropyl phosphate + 1-deoxy-D-xylulose 5-phosphate → 2 H2O + H+ + Pyridoxine 5'-phosphate + phosphate  (cytosol)
   Genes: 0000000.0.peg.1691 [g576]

4. pyridoxine 5'-phosphate oxidase (PDX5PO), EC 1.4.3.5
   O2 + Pyridoxine 5'-phosphate → Hydrogen peroxide + Pyridoxal 5'-phosphate  (cytosol)
   Genes: 0000000.0.peg.3247 [g575]

5. pyridoxamine 5'-phosphate oxidase (PYAM5POr), EC 1.4.3.5
   H2O + O2 + Pyridoxamine 5'-phosphate → Hydrogen peroxide + Ammonium + Pyridoxal 5'-phosphate  (cytosol)
   Genes: 0000000.0.peg.3247 [g575]